# Degradation of aromatic compounds - Dokdonia sp. MED134
KEGG pathway dok01220
Organism: Dokdonia sp. MED134 (Prokaryotes > Bacteria > Bacteroidota > Dokdonia)
The steps and any description are KEGG's general ones. This genome's genes are matched to them by orthology.
Class: Pathway map

Reactions
* 2-Hydroxymuconate semialdehyde => 2-Hydroxymuconate. 2-Hydroxymuconate semialdehyde + NAD+ + H2O <=> 2-Hydroxymuconate + NADH + H+ (R02762, EC 1.2.1.85). Catalysed by aminomuconate-semialdehyde/2-hydroxymuconate-6-semialdehyde dehydrogenase: MED134_12911.
* 2-Hydroxy-5-methyl-cis,cis-muconic semialdehyde => 2-Hydroxy-5-methyl-cis,cis-muconate. 2-Hydroxy-5-methyl-cis,cis-muconic semialdehyde + NAD+ + H2O <=> 2-Hydroxy-5-methyl-cis,cis-muconate + NADH + H+ (R05353, EC 1.2.1.85). Catalysed by aminomuconate-semialdehyde/2-hydroxymuconate-6-semialdehyde dehydrogenase: MED134_12911.
